Exchange and demand reactions in Acetivibrio ethanolgignens
Subsystem of 290052.5 (emmamglass/ProbioticsAndWomensHealth), a genome-scale metabolic model of Acetivibrio ethanolgignens. It holds 50 reactions.

Boundary reactions, extracellular, both ways: Pyridoxol; Trithionate; Folate; Fe2+; L-Tryptophan; Thyminose; Phosphate; L-Histidine; K+; L-Phenylalanine; PAN; Sulfate; Nitrate; L-Valine; BIOT; Deoxyuridine; L-Glutamate; Nicotinamide; Ca2+; L-Leucine; L-Tyrosine; Mn2+; Cl-; Mg; Thiamin; Co2+; Riboflavin; L-Proline; Inosine; L-Methionine; Citrulline; Na+; D-fructose-6-phosphate; H2O; Menaquinol 8; H+; Nitrite; L-Alanine; L-Arginine; L-Asparagine; L-Aspartate; L-Cysteine; L-Glutamine; Glycine; L-Isoleucine; L-Lysine; L-Serine; L-Threonine; D-Glucose.

Boundary reactions, cytosol, leaves the system: Biomass.